AGORA2 Enterococcus faecalis TR161: Transport, extracellular (part 1 of 2)
Organism: Enterococcus faecalis TR161
173 reactions and 181 genes.

1. 1,5-Diaminopentane (cadaverine) export
   1,5-Diaminopentane [cytosol] -> 1,5-Diaminopentane [extracellular space]

2. 2-Oxobutanoate transport via proton symport, reversible
   2-Oxobutanoate [extracellular space] + H+ [extracellular space] <-> 2-Oxobutanoate [cytosol] + H+ [cytosol]

3. 4-aminobenzoic acid transport via proton symport
   4-Aminobenzoate [extracellular space] + H+ [extracellular space] -> 4-Aminobenzoate [cytosol] + H+ [cytosol]

4. 5-Fluorouracil transport via Faciliated Diffusion
   5-Fluorouracil [extracellular space] <-> 5-Fluorouracil [cytosol]

5. Acetaldehyde Reversible Transport
   Acetaldehyde [extracellular space] <-> Acetaldehyde [cytosol]

6. N-acetylglucosamine transport via proton symport irreversible
   N-acetyl-D-glucosamine [extracellular space] + H+ [extracellular space] -> N-acetyl-D-glucosamine [cytosol] + H+ [cytosol]

7. N-Acetyl-D-glucosamine transport via PEP:Pyr PTS, EC 2.7.1.69
   N-acetyl-D-glucosamine [extracellular space] + Phosphoenolpyruvate [cytosol] -> N-acetyl-D-glucosamine 6-phosphate(2-) [cytosol] + Pyruvate [cytosol]
   Genes: WQ5_RS05855 and WQ5_RS09815 and WQ5_RS09815 and unknown gene

8. Transport of Pyruvate Reversible via Proton Symport
   H+ [extracellular space] + Pyruvate [extracellular space] <-> H+ [cytosol] + Pyruvate [cytosol]

9. R acetoin diffusion
   (R)-Acetoin [extracellular space] <-> (R)-Acetoin [cytosol]

10. acetate transporter
   Acetate [extracellular space] <-> Acetate [cytosol]

11. adenine transport in via proton symport
   Adenine [extracellular space] + H+ [extracellular space] -> Adenine [cytosol] + H+ [cytosol]

12. Adenosine Transport Cnt3
   Adenosine [extracellular space] + H+ [extracellular space] <-> Adenosine [cytosol] + H+ [cytosol]

13. Adenosylcobalamin transport via ABC system
   Adenosylcobalamin [extracellular space] + ATP [cytosol] + H2O [cytosol] -> Adenosylcobalamin [cytosol] + ADP [cytosol] + H+ [cytosol] + phosphate [cytosol]
   Genes: 1169314.3.1601_56.peg

14. L-alanyl-L-aspartate transport via ABC system
   L-alanyl-L-aspartate [extracellular space] + ATP [cytosol] + H2O [cytosol] -> ADP [cytosol] + L-alanyl-L-aspartate [cytosol] + H+ [cytosol] + phosphate [cytosol]
   Genes: (WQ5_RS17075 or WQ5_RS06795) or (WQ5_RS17065 or WQ5_RS06785) or (WQ5_RS17080 or WQ5_RS06790) or (WQ5_RS05275 or WQ5_RS04465 or WQ5_RS17395 or WQ5_RS16750 or WQ5_RS17060 or WQ5_RS07595 or WQ5_RS18330 or WQ5_RS09805 or WQ5_RS16945 or WQ5_RS11115 or WQ5_RS15295 or WQ5_RS05270 or WQ5_RS06770 or WQ5_RS06310)

15. L-alanyl-L-glutamine transport via ABC system
   L-alanyl-L-glutamine [extracellular space] + ATP [cytosol] + H2O [cytosol] -> ADP [cytosol] + L-alanyl-L-glutamine [cytosol] + H+ [cytosol] + phosphate [cytosol]
   Genes: (WQ5_RS06795 or WQ5_RS17075) or (WQ5_RS17065 or WQ5_RS06785) or (WQ5_RS06790 or WQ5_RS17080) or (WQ5_RS06310 or WQ5_RS05270 or WQ5_RS15295 or WQ5_RS06770 or WQ5_RS16945 or WQ5_RS09805 or WQ5_RS11115 or WQ5_RS07595 or WQ5_RS18330 or WQ5_RS17060 or WQ5_RS16750 or WQ5_RS04465 or WQ5_RS17395 or WQ5_RS05275)

16. L-alanyl-L-glutamate transport via ABC system
   L-alanyl-L-glutamate [extracellular space] + ATP [cytosol] + H2O [cytosol] -> ADP [cytosol] + L-alanyl-L-glutamate [cytosol] + H+ [cytosol] + phosphate [cytosol]
   Genes: (WQ5_RS17075 or WQ5_RS06795) or (WQ5_RS17065 or WQ5_RS06785) or (WQ5_RS06790 or WQ5_RS17080) or (WQ5_RS17060 or WQ5_RS16750 or WQ5_RS17395 or WQ5_RS04465 or WQ5_RS05275 or WQ5_RS06310 or WQ5_RS06770 or WQ5_RS15295 or WQ5_RS05270 or WQ5_RS16945 or WQ5_RS11115 or WQ5_RS09805 or WQ5_RS18330 or WQ5_RS07595)

17. L-alanylglycine transport via ABC system
   L-alanylglycine [extracellular space] + ATP [cytosol] + H2O [cytosol] -> ADP [cytosol] + L-alanylglycine [cytosol] + H+ [cytosol] + phosphate [cytosol]
   Genes: (WQ5_RS06795 or WQ5_RS17075) or (WQ5_RS06785 or WQ5_RS17065) or (WQ5_RS06790 or WQ5_RS17080) or (WQ5_RS16945 or WQ5_RS11115 or WQ5_RS09805 or WQ5_RS07595 or WQ5_RS18330 or WQ5_RS06310 or WQ5_RS15295 or WQ5_RS05270 or WQ5_RS06770 or WQ5_RS04465 or WQ5_RS17395 or WQ5_RS05275 or WQ5_RS17060 or WQ5_RS16750)

18. L-alanyl-L-histidine transport via ABC system
   L-alanyl-L-histidine [extracellular space] + ATP [cytosol] + H2O [cytosol] -> ADP [cytosol] + L-alanyl-L-histidine [cytosol] + H+ [cytosol] + phosphate [cytosol]
   Genes: (WQ5_RS17075 or WQ5_RS06795) or (WQ5_RS17065 or WQ5_RS06785) or (WQ5_RS06790 or WQ5_RS17080) or (WQ5_RS05275 or WQ5_RS04465 or WQ5_RS17395 or WQ5_RS16750 or WQ5_RS17060 or WQ5_RS07595 or WQ5_RS18330 or WQ5_RS16945 or WQ5_RS09805 or WQ5_RS11115 or WQ5_RS05270 or WQ5_RS15295 or WQ5_RS06770 or WQ5_RS06310)

19. L-alanyl-L-leucine transport via ABC system
   L-alanyl-L-leucine [extracellular space] + ATP [cytosol] + H2O [cytosol] -> ADP [cytosol] + L-alanyl-L-leucine [cytosol] + H+ [cytosol] + phosphate [cytosol]
   Genes: (WQ5_RS17075 or WQ5_RS06795) or (WQ5_RS17065 or WQ5_RS06785) or (WQ5_RS06790 or WQ5_RS17080) or (WQ5_RS06310 or WQ5_RS06770 or WQ5_RS05270 or WQ5_RS15295 or WQ5_RS09805 or WQ5_RS16945 or WQ5_RS11115 or WQ5_RS18330 or WQ5_RS07595 or WQ5_RS17060 or WQ5_RS16750 or WQ5_RS17395 or WQ5_RS04465 or WQ5_RS05275)

20. Transport of Alanine via Pat4
   L-alanine [extracellular space] <-> L-alanine [cytosol]
   Genes: 1169314.3.1088.peg

21. L-alanyl-L-threonine transport via ABC system
   L-alanyl-L-threonine [extracellular space] + ATP [cytosol] + H2O [cytosol] -> ADP [cytosol] + L-alanyl-L-threonine [cytosol] + H+ [cytosol] + phosphate [cytosol]
   Genes: (WQ5_RS06795 or WQ5_RS17075) or (WQ5_RS17065 or WQ5_RS06785) or (WQ5_RS06790 or WQ5_RS17080) or (WQ5_RS04465 or WQ5_RS17395 or WQ5_RS05275 or WQ5_RS17060 or WQ5_RS16750 or WQ5_RS16945 or WQ5_RS09805 or WQ5_RS11115 or WQ5_RS07595 or WQ5_RS18330 or WQ5_RS06310 or WQ5_RS05270 or WQ5_RS15295 or WQ5_RS06770)

22. Allatoin transport in via proton symport
   Allantoin [extracellular space] + H+ [extracellular space] <-> Allantoin [cytosol] + H+ [cytosol]
   Genes: WQ5_RS18035 or WQ5_RS16550

23. arbutin transport via PEP:Pyr PTS
   Arbutin [extracellular space] + Phosphoenolpyruvate [cytosol] -> Arbutin 6-phosphate [cytosol] + Pyruvate [cytosol]
   Genes: unknown gene and (WQ5_RS10245 or WQ5_RS14715 or WQ5_RS19320) and (WQ5_RS19320 or WQ5_RS14715 or WQ5_RS10245) and (WQ5_RS10245 or WQ5_RS14715 or WQ5_RS19320) and WQ5_RS05855

24. L-arabinose transport via ABC system, EC 3.6.3.17
   L-arabinose [extracellular space] + ATP [cytosol] + H2O [cytosol] -> ADP [cytosol] + L-arabinose [cytosol] + H+ [cytosol] + phosphate [cytosol]
   Genes: (WQ5_RS13200 and WQ5_RS13190 and WQ5_RS13195) or WQ5_RS06925

25. L-arginine transport via ABC system, EC 3.6.3.21
   L-arginine [extracellular space] + ATP [cytosol] + H2O [cytosol] -> ADP [cytosol] + L-arginine [cytosol] + H+ [cytosol] + phosphate [cytosol]
   Genes: 1169314.3.273_30.peg or 1169314.3.889_30.peg

26. Y+Lat2 Utilized Transport
   L-arginine [extracellular space] + Ornithine [cytosol] <-> L-arginine [cytosol] + Ornithine [extracellular space]
   Genes: 1169314.3.145.peg

27. L arginine transport in via proton symport
   L-arginine [extracellular space] + H+ [extracellular space] -> L-arginine [cytosol] + H+ [cytosol]

28. arsenobetaine transport in via ABC system
   Arsenobetaine [extracellular space] + ATP [cytosol] + H2O [cytosol] -> ADP [cytosol] + Arsenobetaine [cytosol] + H+ [cytosol] + phosphate [cytosol]
   Genes: WQ5_RS14910 and WQ5_RS14910 and WQ5_RS14905

29. L-asparagine reversible transport via proton symport
   L-asparagine [extracellular space] + H+ [extracellular space] <-> L-asparagine [cytosol] + H+ [cytosol]

30. L-aspartate reversible transport via proton symport
   L-aspartate [extracellular space] + H+ [extracellular space] <-> L-aspartate [cytosol] + H+ [cytosol]

31. Calcium transport via proton antiport, irreversible
   calcium(2+) [extracellular space] + H+ [cytosol] -> calcium(2+) [cytosol] + H+ [extracellular space]

32. Cob(1)alamin transport via ABC system, EC 3.6.3.33
   ATP [cytosol] + Cob(I)alamin [extracellular space] + H2O [cytosol] -> ADP [cytosol] + Cob(I)alamin [cytosol] + H+ [cytosol] + phosphate [cytosol]
   Genes: unknown gene and WQ5_RS10400 and WQ5_RS10390 and WQ5_RS10395

33. Cob(II)alamin transport via ABC system
   ATP [cytosol] + Cob(II)alamin [extracellular space] + H2O [cytosol] -> ADP [cytosol] + Cob(II)alamin [cytosol] + H+ [cytosol] + phosphate [cytosol]
   Genes: WQ5_RS10390 and WQ5_RS10395 and WQ5_RS10400

34. cadmium transport out via ABC system, EC 3.6.3.3, 3.6.3.46
   ATP [cytosol] + Cadmium [cytosol] + H2O [cytosol] -> ADP [cytosol] + Cadmium [extracellular space] + H+ [cytosol] + phosphate [cytosol]
   Genes: WQ5_RS06080 or WQ5_RS09240 or WQ5_RS14835

35. cellobiose transport via PEPPyr PTS
   cellobiose [extracellular space] + Phosphoenolpyruvate [cytosol] -> 6-Phospho-beta-D-glucosyl-(1,4)-D-glucose [cytosol] + Pyruvate [cytosol]
   Genes: (WQ5_RS07310 and (WQ5_RS08070 or WQ5_RS11390 or WQ5_RS06435 or WQ5_RS09875 or WQ5_RS07315 or WQ5_RS13365 or WQ5_RS19425 or WQ5_RS07285)) or (WQ5_RS08065 or WQ5_RS07305 or WQ5_RS07280 or WQ5_RS11010)

36. L-cysteinylglycine transport via ABC system
   ATP [cytosol] + L-cysteinylglycine [extracellular space] + H2O [cytosol] -> ADP [cytosol] + L-cysteinylglycine [cytosol] + H+ [cytosol] + phosphate [cytosol]
   Genes: (WQ5_RS17075 or WQ5_RS06795) or (WQ5_RS06785 or WQ5_RS17065) or (WQ5_RS06790 or WQ5_RS17080) or (WQ5_RS16750 or WQ5_RS17060 or WQ5_RS05275 or WQ5_RS17395 or WQ5_RS04465 or WQ5_RS06770 or WQ5_RS15295 or WQ5_RS05270 or WQ5_RS06310 or WQ5_RS18330 or WQ5_RS07595 or WQ5_RS11115 or WQ5_RS16945 or WQ5_RS09805)

37. choline transport via ABC system
   ATP [cytosol] + Choline [extracellular space] + H2O [cytosol] -> ADP [cytosol] + Choline [cytosol] + H+ [cytosol] + phosphate [cytosol]
   Genes: WQ5_RS06570 and WQ5_RS06560 and WQ5_RS06565 and WQ5_RS06555

38. Choline ABC transport
   ATP [cytosol] + Choline sulfate [extracellular space] + H2O [cytosol] -> ADP [cytosol] + Choline sulfate [cytosol] + H+ [cytosol] + phosphate [cytosol]
   Genes: WQ5_RS06570 and WQ5_RS06565 and WQ5_RS06555 and WQ5_RS06560

39. citrate transport in via proton symport
   Citrate [extracellular space] + H+ [extracellular space] -> Citrate [cytosol] + H+ [cytosol]

40. CO2 Transporter via Diffusion
   CO2 [extracellular space] <-> CO2 [cytosol]

41. cobalt transport in/out via permease (no H+)
   Co2+ [cytosol] <-> Co2+ [extracellular space]
   Genes: WQ5_RS07155

42. L-carnitine transport via ABC system
   ATP [cytosol] + L-Carnitine [extracellular space] + H2O [cytosol] -> ADP [cytosol] + L-Carnitine [cytosol] + H+ [cytosol] + phosphate [cytosol]
   Genes: WQ5_RS06570 and WQ5_RS06565 and WQ5_RS06555 and WQ5_RS06560

43. cytosine transport in via proton symport
   cytosine [extracellular space] + H+ [extracellular space] -> cytosine [cytosol] + H+ [cytosol]
   Genes: WQ5_RS18035

44. Crotono-betaine ABC transport
   ATP [cytosol] + crotonobetaine [extracellular space] + H2O [cytosol] -> ADP [cytosol] + crotonobetaine [cytosol] + H+ [cytosol] + phosphate [cytosol]
   Genes: WQ5_RS14910 and WQ5_RS14905 and WQ5_RS14910

45. L-cysteine reversible transport via proton symport
   L-cysteine [extracellular space] + H+ [extracellular space] <-> L-cysteine [cytosol] + H+ [cytosol]

46. Gemcitabine (2,2-difluorodeoxycytidine) Purine nucleoside ABC transporter
   ATP [cytosol] + Gemcitabine [extracellular space] + H2O [cytosol] -> ADP [cytosol] + Gemcitabine [cytosol] + H+ [cytosol] + phosphate [cytosol]
   Genes: 1169314.3.209_22.peg or 1169314.3.210_22.peg or 1169314.3.211_23.peg or 1169314.3.212_24.peg or 1169314.3.213_25.peg

47. 2,2-Difluorodeoxyuridine export
   2,2-Difluorodeoxyuridine [cytosol] -> 2,2-Difluorodeoxyuridine [extracellular space]
   Genes: 1169314.3.209_22.peg or 1169314.3.210_22.peg or 1169314.3.211_23.peg or 1169314.3.212_24.peg or 1169314.3.213_25.peg

48. L-Dopa/Dopamine antiport
   L-dopa [extracellular space] + Dopamine [cytosol] <-> L-dopa [cytosol] + Dopamine [extracellular space]
   Genes: 1169314.3.638.peg

49. L-Dopa/Dopamine antiport via Na+ and proton
   L-dopa [extracellular space] + Dopamine [cytosol] + H+ [cytosol] + Sodium [extracellular space] <-> L-dopa [cytosol] + Dopamine [extracellular space] + H+ [extracellular space] + Sodium [cytosol]
   Genes: 1169314.3.639.peg

50. Deoxyribose transport via ABC system
   ATP [cytosol] + 2-deoxy-D-ribose [extracellular space] + H2O [cytosol] -> ADP [cytosol] + 2-deoxy-D-ribose [cytosol] + H+ [cytosol] + phosphate [cytosol]
   Genes: WQ5_RS16365 and unknown genes

51. Ethanolamine transport in via proton symport
   Ethanolamine [extracellular space] + H+ [extracellular space] -> Ethanolamine [cytosol] + H+ [cytosol]
   Genes: WQ5_RS10300

52. ethanol reversible transport via proton symport
   Ethanol [extracellular space] + H+ [extracellular space] <-> Ethanol [cytosol] + H+ [cytosol]

53. 5-fluorocytosine transport via Faciliated Diffusion
   5-Fluorocytosine [extracellular space] <-> 5-Fluorocytosine [cytosol]

54. iron (II) transport via ABC system
   ATP [cytosol] + Fe2+ [extracellular space] + H2O [cytosol] -> ADP [cytosol] + Fe2+ [cytosol] + H+ [cytosol] + phosphate [cytosol]
   Genes: WQ5_RS20290

55. iron (III) transport via ABC system, EC 3.6.3.30
   ATP [cytosol] + Fe3+ [extracellular space] + H2O [cytosol] -> ADP [cytosol] + Fe3+ [cytosol] + H+ [cytosol] + phosphate [cytosol]

56. Ferrichrome transport via ABC module
   ATP [cytosol] + Ferrichrome [extracellular space] + H2O [cytosol] -> ADP [cytosol] + Ferrichrome [cytosol] + H+ [cytosol] + phosphate [cytosol]
   Genes: (WQ5_RS16950 and (WQ5_RS16965 or WQ5_RS16960) and WQ5_RS16955) or (unknown gene and WQ5_RS18855 and unknown genes

57. Folate Transport by ABCa11
   ATP [cytosol] + Folate [cytosol] + H2O [cytosol] -> ADP [cytosol] + Folate [extracellular space] + H+ [cytosol] + phosphate [cytosol]
   Genes: 1169314.3.934_25.peg

58. Folate secretion
   Folate [cytosol] -> Folate [extracellular space]

59. formate transport in via proton symport
   Formate [extracellular space] + H+ [extracellular space] <-> Formate [cytosol] + H+ [cytosol]
   Genes: WQ5_RS16890 or WQ5_RS09170

60. D-fructose transport via PEP:Pyr PTS
   D-Fructose [extracellular space] + Phosphoenolpyruvate [cytosol] -> D-Fructose 1-phosphate [cytosol] + Pyruvate [cytosol]
   Genes: WQ5_RS05885 and unknown gene and WQ5_RS05885 and WQ5_RS05855 and WQ5_RS05885

61. Transport of D-Fructose via Uniport
   D-Fructose [extracellular space] <-> D-Fructose [cytosol]

62. Galactitol transport via PEP:Pyr PTS
   galactitol [extracellular space] + Phosphoenolpyruvate [cytosol] -> Galactitol 1-phosphate [cytosol] + Pyruvate [cytosol]
   Genes: WQ5_RS05180 and unknown gene and WQ5_RS05855 and WQ5_RS05175 and WQ5_RS05170

63. D-galactose transport via ABC system, EC 3.6.3.17
   ATP [cytosol] + D-Galactose [extracellular space] + H2O [cytosol] -> ADP [cytosol] + D-Galactose [cytosol] + H+ [cytosol] + phosphate [cytosol]

64. Galactose Transport (Uniport)
   D-Galactose [extracellular space] <-> D-Galactose [cytosol]

65. D-glucosamine transport via PEP:Pyr PTS
   D-Glucosamine [extracellular space] + Phosphoenolpyruvate [cytosol] -> D-Glucosamine 6-phosphate [cytosol] + Pyruvate [cytosol]
   Genes: unknown gene and WQ5_RS05855

66. gbbtn[c] ABC transport
   ATP [cytosol] + gamma-butyrobetaine [extracellular space] + H2O [cytosol] -> ADP [cytosol] + gamma-butyrobetaine [cytosol] + H+ [cytosol] + phosphate [cytosol]
   Genes: WQ5_RS14910 and WQ5_RS14905 and WQ5_RS14910

67. D-gluconate transport via proton symport, reversible
   D-gluconate [extracellular space] + H+ [extracellular space] <-> D-gluconate [cytosol] + H+ [cytosol]

68. D-glucose transport via ABC system, EC 3.6.3.17
   ATP [cytosol] + D-glucose [extracellular space] + H2O [cytosol] -> ADP [cytosol] + D-glucose [cytosol] + H+ [cytosol] + phosphate [cytosol]
   Genes: (WQ5_RS13200 and WQ5_RS13190 and WQ5_RS13195) or WQ5_RS06925

69. D-glucose transport via PEP:Pyr PTS
   D-glucose [extracellular space] + Phosphoenolpyruvate [cytosol] -> D-Glucose 6-phosphate [cytosol] + Pyruvate [cytosol]
   Genes: unknown genes and WQ5_RS13975) or unknown genes and WQ5_RS05855 and WQ5_RS13975 and unknown gene) or ((WQ5_RS04300 or WQ5_RS07020) and (WQ5_RS07020 or WQ5_RS04300))

70. L-glutamine transport via ABC system, EC 3.6.3.21
   ATP [cytosol] + L-glutamine [extracellular space] + H2O [cytosol] -> ADP [cytosol] + L-glutamine [cytosol] + H+ [cytosol] + phosphate [cytosol]
   Genes: 1169314.3.1634_24.peg

71. L-glutamate transport via proton symport, reversible
   L-glutamate [extracellular space] + H+ [extracellular space] <-> L-glutamate [cytosol] + H+ [cytosol]
   Genes: WQ5_RS19865

72. Glycyl-L-asparagine transport via ABC system
   ATP [cytosol] + Glycyl-L-asparagine [extracellular space] + H2O [cytosol] -> ADP [cytosol] + Glycyl-L-asparagine [cytosol] + H+ [cytosol] + phosphate [cytosol]
   Genes: (WQ5_RS17075 or WQ5_RS06795) or (WQ5_RS17065 or WQ5_RS06785) or (WQ5_RS06790 or WQ5_RS17080) or (WQ5_RS06770 or WQ5_RS15295 or WQ5_RS05270 or WQ5_RS06310 or WQ5_RS18330 or WQ5_RS07595 or WQ5_RS16945 or WQ5_RS11115 or WQ5_RS09805 or WQ5_RS16750 or WQ5_RS17060 or WQ5_RS05275 or WQ5_RS17395 or WQ5_RS04465)

73. Glycyl-L-aspartate transport via ABC system
   ATP [cytosol] + Glycyl-L-aspartate [extracellular space] + H2O [cytosol] -> ADP [cytosol] + Glycyl-L-aspartate [cytosol] + H+ [cytosol] + phosphate [cytosol]
   Genes: (WQ5_RS17075 or WQ5_RS06795) or (WQ5_RS06785 or WQ5_RS17065) or (WQ5_RS06790 or WQ5_RS17080) or (WQ5_RS18330 or WQ5_RS07595 or WQ5_RS16945 or WQ5_RS11115 or WQ5_RS09805 or WQ5_RS06770 or WQ5_RS15295 or WQ5_RS05270 or WQ5_RS06310 or WQ5_RS05275 or WQ5_RS17395 or WQ5_RS04465 or WQ5_RS16750 or WQ5_RS17060)

74. Glycine betaine transport via ABC system
   ATP [cytosol] + glycine betaine [extracellular space] + H2O [cytosol] -> ADP [cytosol] + glycine betaine [cytosol] + H+ [cytosol] + phosphate [cytosol]
   Genes: (WQ5_RS14905 and WQ5_RS14910 and WQ5_RS14910) or WQ5_RS05675 or WQ5_RS05680 or WQ5_RS14905

75. Gly-Cys ABC transporter
   ATP [cytosol] + Gly-Cys [extracellular space] + H2O [cytosol] -> ADP [cytosol] + Gly-Cys [cytosol] + H+ [cytosol] + phosphate [cytosol]
   Genes: (WQ5_RS17075 or WQ5_RS06795) or (WQ5_RS06785 or WQ5_RS17065) or (WQ5_RS06790 or WQ5_RS17080) or (WQ5_RS04465 or WQ5_RS17395 or WQ5_RS05275 or WQ5_RS17060 or WQ5_RS16750 or WQ5_RS16945 or WQ5_RS11115 or WQ5_RS09805 or WQ5_RS07595 or WQ5_RS18330 or WQ5_RS06310 or WQ5_RS05270 or WQ5_RS15295 or WQ5_RS06770)

76. Glycerol Transport via Channel
   Glycerol [cytosol] <-> Glycerol [extracellular space]
   Genes: WQ5_RS11280 or WQ5_RS11745

77. Glycyl-L-glutamine transport via ABC system
   ATP [cytosol] + Glycyl-L-glutamine [extracellular space] + H2O [cytosol] -> ADP [cytosol] + Glycyl-L-glutamine [cytosol] + H+ [cytosol] + phosphate [cytosol]
   Genes: (WQ5_RS06795 or WQ5_RS17075) or (WQ5_RS06785 or WQ5_RS17065) or (WQ5_RS17080 or WQ5_RS06790) or (WQ5_RS17395 or WQ5_RS04465 or WQ5_RS05275 or WQ5_RS17060 or WQ5_RS16750 or WQ5_RS09805 or WQ5_RS16945 or WQ5_RS11115 or WQ5_RS18330 or WQ5_RS07595 or WQ5_RS06310 or WQ5_RS06770 or WQ5_RS15295 or WQ5_RS05270)

78. Glycyl-L-glutamate transport via ABC system
   ATP [cytosol] + Glycyl-L-glutamate [extracellular space] + H2O [cytosol] -> ADP [cytosol] + Glycyl-L-glutamate [cytosol] + H+ [cytosol] + phosphate [cytosol]
   Genes: (WQ5_RS17075 or WQ5_RS06795) or (WQ5_RS06785 or WQ5_RS17065) or (WQ5_RS06790 or WQ5_RS17080) or (WQ5_RS16750 or WQ5_RS17060 or WQ5_RS05275 or WQ5_RS17395 or WQ5_RS04465 or WQ5_RS06770 or WQ5_RS05270 or WQ5_RS15295 or WQ5_RS06310 or WQ5_RS18330 or WQ5_RS07595 or WQ5_RS11115 or WQ5_RS16945 or WQ5_RS09805)

79. Transport of Glycylleucine by the Apical Pept1 Amino Acid Transporters
   Glycylleucine [extracellular space] + H+ [extracellular space] -> Glycylleucine [cytosol] + H+ [cytosol]
   Genes: (WQ5_RS06795 or WQ5_RS17075) or (WQ5_RS06785 or WQ5_RS17065) or (WQ5_RS17080 or WQ5_RS06790) or (WQ5_RS17060 or WQ5_RS16750 or WQ5_RS17395 or WQ5_RS04465 or WQ5_RS05275 or WQ5_RS06310 or WQ5_RS06770 or WQ5_RS15295 or WQ5_RS05270 or WQ5_RS16945 or WQ5_RS11115 or WQ5_RS09805 or WQ5_RS18330 or WQ5_RS07595)

80. Glycyl-L-methionine transport via ABC system
   ATP [cytosol] + Glycyl-L-methionine [extracellular space] + H2O [cytosol] -> ADP [cytosol] + Glycyl-L-methionine [cytosol] + H+ [cytosol] + phosphate [cytosol]
   Genes: (WQ5_RS17075 or WQ5_RS06795) or (WQ5_RS17065 or WQ5_RS06785) or (WQ5_RS17080 or WQ5_RS06790) or (WQ5_RS06310 or WQ5_RS06770 or WQ5_RS05270 or WQ5_RS15295 or WQ5_RS16945 or WQ5_RS11115 or WQ5_RS09805 or WQ5_RS18330 or WQ5_RS07595 or WQ5_RS17060 or WQ5_RS16750 or WQ5_RS17395 or WQ5_RS04465 or WQ5_RS05275)